Cardiolipin Biosynthesis CL(16:0/i-22:0/25:0/25:0) (SMP0283572)

Organism: Mus musculus
Category: Metabolite Pathway / Metabolic

Summary:
Cardiolipin (CL) is an important component of the inner mitochondrial membrane where it constitutes about 20% of the total lipid composition. It is essential for the optimal function of numerous enzymes that are involved in mitochondrial energy metabolism (Wikipedia). Cardiolipin biosynthesis occurs mainly in the mitochondria, but there also exists an alternative synthesis route for CDP-diacylglycerol that takes place in the endoplasmic reticulum. This second route may supplement this pathway. All membrane-localized enzymes are coloured dark green in the image. First, dihydroxyacetone phosphate (or glycerone phosphate) from glycolysis is used by the cytosolic enzyme glycerol-3-phosphate dehydrogenase [NAD(+)] to synthesize sn-glycerol 3-phosphate. Second, the mitochondrial outer membrane enzyme glycerol-3-phosphate acyltransferase esterifies an acyl-group to the sn-1 position of sn-glycerol 3-phosphate to form 1-acyl-sn-glycerol 3-phosphate (lysophosphatidic acid or LPA). Third, the enzyme 1-acyl-sn-glycerol-3-phosphate acyltransferase converts LPA into phosphatidic acid (PA or 1,2-diacyl-sn-glycerol 3-phosphate) by esterifying an acyl-group to the sn-2 position of the glycerol backbone. PA is then transferred to the inner mitochondrial membrane to continue cardiolipin synthesis. Fourth, magnesium-dependent phosphatidate cytidylyltransferase catalyzes the conversion of PA into CDP-diacylglycerol. Fifth, CDP-diacylglycerol--glycerol-3-phosphate 3-phosphatidyltransferase synthesizes phosphatidylglycerophosphate (PGP). Sixth, phosphatidylglycerophosphatase and protein-tyrosine phosphatase dephosphorylates PGP to form phosphatidylglycerol (PG). Last, cardiolipin synthase catalyzes the synthesis of cardiolipin by transferring a phosphatidyl group from a second CDP-diacylglycerol to PG. It requires a divalent metal cation cofactor.

Reactions among these elements:
1. Dihydroxyacetone phosphate + NADH => Glycerol 3-phosphate + NAD; enzyme: Glycerol-3-phosphate dehydrogenase [NAD(+)], cytoplasmic (Gpd1)

Proteins:
Glycerol-3-phosphate dehydrogenase [NAD(+)], cytoplasmic (Gpd1, P13707); Glycerol-3-phosphate dehydrogenase [NAD(+)], cytoplasmic (Gpd1, Q5DTS5); 1-Acyl-sn-glycerol-3-phosphate acyltransferase epsilon (Agpat5, Q9D1E8); 1-acyl-sn-glycerol-3-phosphate acyltransferase epsilon (Agpat5, Q8CGN6); Phosphatidate cytidylyltransferase 2 (Cds2, Q99L43); Phosphatidate cytidylyltransferase 2 (Cds2, Q6NSU1); CDP-diacylglycerol--glycerol-3-phosphate 3-phosphatidyltransferase, mitochondrial (Pgs1, Q8BHF7); CDP-diacylglycerol--glycerol-3-phosphate 3-phosphatidyltransferase, mitochondrial (Pgs1, Q8R4R7); Phosphatidylglycerophosphatase and protein-tyrosine phosphatase 1 (Ptpmt1, Q66GT5); Phosphatidylglycerophosphatase and protein-tyrosine phosphatase 1 (Ptpmt1, Q9D622); Glycerol-3-phosphate acyltransferase; Cardiolipin synthase

Genes in the diagram:
Gpam, Crls1

Metabolites:
CDP-DG(25:0/25:0); Coenzyme A; Cytidine monophosphate; Cytidine triphosphate; Dihydroxyacetone phosphate; Glycerol 3-phosphate; Hydrogen Ion; Isodocosanoyl-CoA; LysoPA(16:0/0:0); NAD; NADH; PG(16:0/16:0); Phosphate; Pyrophosphate; Water

References:
PMID 3027100, PMID 3755721, PMID 3015943, PMID 1721057, PMID 16682971, PMID 16141072